Glycerophospholipid metabolism in Acinetobacter baumannii 53264 (part 1 of 2)
Subsystem of AGORA2 Acinetobacter baumannii 53264, a genome-scale metabolic model of Acinetobacter baumannii 53264, version 2.01. It holds 182 reactions and 24 genes.

- 14-methyl-hexa-decanoyl-ACP + CoA ⇌ acyl carrier protein + fa12coa,Anteiso-C17:0 CoA Anteisoheptadecanoyl-CoA in the cytosol. 14-methyl-hexa-decanoyl-ACP[acyl-carrier-protein] transferase (EC 2.3.1.180), encoded by B495_RS0107530 or B495_RS0104180.
- 2-methylbutanoyl-CoA(4-) + acyl carrier protein ⇌ 2-methylbutanoyl-ACP,2-methylbutyryl-ACP + CoA in the cytosol. 2-methylbutanoyl-CoA[acyl-carrier-protein] transferase (EC 2.3.1.180), encoded by B495_RS0104180 or B495_RS0107530.
- 12-methyl-tetra-decanoyl-ACP + CoA ⇌ acyl carrier protein + fa4coa,Anteiso-C15:0 CoA Anteisopentadecanoyl-CoA in the cytosol. 12-methyl-tetra-decanoyl-ACP[acyl-carrier-protein] transferase (EC 2.3.1.180), encoded by B495_RS0107530 or B495_RS0104180.
- acyl carrier protein + isobutyryl-CoA(4-) ⇌ 2-methylpropionyl-ACP,isobutyryl-ACP + CoA in the cytosol. 2-methylpropionyl-CoA[acyl-carrier-protein] transferase (EC 2.3.1.180), encoded by B495_RS0107530 or B495_RS0104180.
- 14-methyl-pentadecanoyl-ACP + CoA ⇌ acyl carrier protein + fa6coa,Iso-C16:0 CoA Isohexadecanoyl-CoA in the cytosol. 14-methyl-pentadecanoyl-ACP[acyl-carrier-protein] transferase (EC 2.3.1.180), encoded by B495_RS0104180 or B495_RS0107530.
- 15-methyl-hexa-decanoyl-ACP + CoA ⇌ acyl carrier protein + fa11coa, Iso-C17:0 CoA Isoheptadecanoyl-CoA in the cytosol. 15-methyl-hexa-decanoyl-ACP[acyl-carrier-protein] transferase (EC 2.3.1.180), encoded by B495_RS0107530 or B495_RS0104180.
- 13-methyl-tetra-decanoyl-ACP + CoA ⇌ acyl carrier protein + fa3coa,Iso-C15:0 CoA Isopentadecanoyl-CoA in the cytosol. 13-methyl-tetra-decanoyl-ACP[acyl-carrier-protein] transferase (EC 2.3.1.180), encoded by B495_RS0104180 or B495_RS0107530.
- 12-methyl-tridecanoyl-ACP + CoA ⇌ acyl carrier protein + fa1coa,Iso-C14:0 CoA Isotetradecanoyl-CoA in the cytosol. 12-methyl-tridecanoyl-ACP[acyl-carrier-protein] transferase (EC 2.3.1.180), encoded by B495_RS0107530 or B495_RS0104180.
- acyl carrier protein + Isovaleryl-CoA ⇌ 3-methylbutanoyl-ACP,isovaleryl-ACP + CoA in the cytosol. 3-methylbutanoyl-CoA[acyl-carrier-protein] transferase (EC 2.3.1.180), encoded by B495_RS0107530 or B495_RS0104180.
- CoA + Palmitoyl-ACP (n-C16:0ACP) ⇌ acyl carrier protein + Palmitoyl-CoA (n-C16:0CoA) in the cytosol. hexadecanoyl-ACP[acyl-carrier-protein] transferase (EC 2.3.1.180), encoded by B495_RS0107530 or B495_RS0104180.
- CoA + Octadecanoyl-ACP (n-C18:0ACP) ⇌ acyl carrier protein + Stearoyl-CoA (n-C18:0CoA) in the cytosol. stearyl-ACP[acyl-carrier-protein] transferase (EC 2.3.1.180), encoded by B495_RS0107530 or B495_RS0104180.
- CoA + Myristoyl-ACP (n-C14:0ACP) ⇌ acyl carrier protein + Tetradecanoyl-CoA (n-C14:0CoA) in the cytosol. tetradecanoyl-ACP[acyl-carrier-protein] transferase (EC 2.3.1.180), encoded by B495_RS0107530 or B495_RS0104180.
- 1-tetradecanoyl-sn-glycerol 3-phosphate + Tetradecanoyl-CoA (n-C14:0CoA) → CoA + 1,2-ditetradecanoyl-sn-glycerol 3-phosphate in the cytosol. myristoyl-1-acylglycerol-3-phosphate O-acyltransferase (EC 2.3.1.51), encoded by B495_RS0115065 or B495_RS0116010.
- CTP + H+ + 1,2-ditetradecanoyl-sn-glycerol 3-phosphate → CDP-1,2-ditetradecanoylglycerol + Diphosphate in the cytosol. CDP-diacylglycerol synthetase (n-C14:0) (EC 2.7.7.41), encoded by B495_RS0110690.
- CDP-1,2-ditetradecanoylglycerol + Glycerol 3-phosphate → CMP + H+ + Phosphatidylglycerophosphate (ditetradecanoyl, n-C14:0) in the cytosol. Phosphatidylglycerol synthase (n-C14:0) (EC 2.7.8.5), encoded by B495_RS0101845.
- H2O + Phosphatidylglycerophosphate (ditetradecanoyl, n-C14:0) → Phosphatidylglycerol (ditetradecanoyl, n-C14:0) + phosphate in the cytosol. phosphatidylglycerol phosphate phosphatase (n-C14:0) (EC 3.1.3.27), encoded by B495_RS0118080.
- 2 Phosphatidylglycerol (ditetradecanoyl, n-C14:0) ⇌ cardiolipin (tetratetradecanoyl, n-C14:0) + Glycerol in the cytosol. myristoyl-cardiolipin synthase (EC 2.7.8.-), encoded by B495_RS0109245 or B495_RS0116005.
- 2 Phosphatidylglycerol (dihexadecanoyl, n-C16:0) ⇌ cardiolipin (tetrahexadecanoyl, n-C16:0) + Glycerol in the cytosol. palmitoyl-cardiolipin synthase (EC 2.7.8.-), encoded by B495_RS0109245 or B495_RS0116005.
- 2 Phosphatidylglycerol (dioctadecanoyl, n-C18:0) ⇌ cardiolipin (tetraoctadecanoyl, n-C18:0) + Glycerol in the cytosol. stearoyl-cardiolipin synthase (EC 2.7.8.-), encoded by B495_RS0109245 or B495_RS0116005.
- 2 Phosphatidylglycerol (12-methyl-tetradecanoyl, anteiso-C15) ⇌ cardiolipin (12-methyl-tetradecanoyl, anteiso-C15) + Glycerol in the cytosol. anteisopentadecanoyl-cardiolipin synthase (EC 2.7.8.-), encoded by B495_RS0109245 or B495_RS0116005.
- 2 Phosphatidylglycerol (14-methyl-hexadecanoyl, anteiso-C17) ⇌ cardiolipin (14-methyl-hexadecanoyl, anteiso-C17) + Glycerol in the cytosol. anteisoheptadecanoyl-cardiolipin synthase (EC 2.7.8.-), encoded by B495_RS0116005 or B495_RS0109245.
- 2 Phosphatidylglycerol (12-methyltridecanoyl, iso-C14) ⇌ cardiolipin (12-methyl-tridecanoyl, iso-C14) + Glycerol in the cytosol. isotetradecanoyl-cardiolipin synthase (EC 2.7.8.-), encoded by B495_RS0116005 or B495_RS0109245.
- 2 Phosphatidylglycerol (13-methyltetradecanoyl, iso-C15) ⇌ cardiolipin (13-methyl-tetradecanoyl, iso-C15) + Glycerol in the cytosol. isopentadecanoyl-cardiolipin synthase (EC 2.7.8.-), encoded by B495_RS0116005 or B495_RS0109245.
- 2 Phosphatidylglycerol (14-methylpentadecanoyl, iso-C16) ⇌ cardiolipin (14-methyl-pentadecanoyl, iso-C16) + Glycerol in the cytosol. isohexadecanoyl-cardiolipin synthase (EC 2.7.8.-), encoded by B495_RS0116005 or B495_RS0109245.
- 2 Phosphatidylglycerol (15-methyl-hexadecanoyl, iso-C17) ⇌ cardiolipin (15-methyl-hexadecanoyl, iso-C17) + Glycerol in the cytosol. isoheptadecanoyl-cardiolipin synthase (EC 2.7.8.-), encoded by B495_RS0116005 or B495_RS0109245.
- ATP + Glycerol → ADP + Glycerol 3-phosphate + H+ in the cytosol. Glycerol Kinase (EC 2.7.1.30), encoded by B495_RS0114615.
- Dodecanoyl-ACP (n-C12:0ACP) + Glycerol 3-phosphate → 1-acyl-sn-glycerol 3-phosphate(2-) + acyl carrier protein in the cytosol. glycerol-3-phosphate acyltransferase (C12:0) (EC 2.3.1.15), encoded by B495_RS0116530.
- 1-acyl-sn-glycerol 3-phosphate(2-) + Dodecanoyl-ACP (n-C12:0ACP) → acyl carrier protein + 1,2-didodecanoyl-sn-glycerol 3-phosphate in the cytosol. 1-tetradecanoyl-sn-glycerol 3-phosphate O-acyltransferase (n-C12:0) (EC 2.3.1.51), encoded by B495_RS0115065 or B495_RS0116010.
- CTP + H+ + 1,2-didodecanoyl-sn-glycerol 3-phosphate → CDP-1,2-didodecanoylglycerol + Diphosphate in the cytosol. CDP-diacylglycerol synthetase (n-C12:0) (EC 2.7.7.41), encoded by B495_RS0110690.
- CDP-1,2-didodecanoylglycerol + Glycerol 3-phosphate → CMP + H+ + Phosphatidylglycerophosphate (didodecanoyl, n-C12:0) in the cytosol. Phosphatidylglycerol synthase (n-C12:0) (EC 2.7.8.5), encoded by B495_RS0101845.
- H2O + Phosphatidylglycerophosphate (didodecanoyl, n-C12:0) → Phosphatidylglycerol (didodecanoyl, n-C12:0) + phosphate in the cytosol. phosphatidylglycerol phosphate phosphatase (n-C14:0) (EC 3.1.3.27), encoded by B495_RS0118080.
- CDP-1,2-didodecanoylglycerol + L-serine → CMP + H+ + phosphatidylserine (didodecanoyl, n-C12:0) in the cytosol. Phosphatidylserine syntase (n-C12:0) (EC 2.7.8.8), encoded by B495_RS0116135.
- H+ + phosphatidylserine (didodecanoyl, n-C12:0) → CO2 + phosphatidylethanolamine (didodecanoyl, n-C12:0) in the cytosol. Phosphatidylserine decarboxylase (n-C12:0) (EC 4.1.1.65), encoded by B495_RS0118020.
- 1-acyl-sn-glycerol 3-phosphate(2-) + H2O → laurate + Glycerol 3-phosphate + H+ in the cytosol. Lysophospholipase L1 (2-acylglycerophosphotidate, n-C12:0) (EC 3.1.1.5), encoded by B495_RS0110990 or B495_RS0112565 or B495_RS0111275 or B495_RS0112345.
- Glycerol 3-phosphate + Myristoyl-ACP (n-C14:0ACP) → 1-tetradecanoyl-sn-glycerol 3-phosphate + acyl carrier protein in the cytosol. glycerol-3-phosphate acyltransferase (C14:0) (EC 2.3.1.15), encoded by B495_RS0116530.
- 1-tetradecanoyl-sn-glycerol 3-phosphate + Myristoyl-ACP (n-C14:0ACP) → acyl carrier protein + 1,2-ditetradecanoyl-sn-glycerol 3-phosphate in the cytosol. 1-tetradecanoyl-sn-glycerol 3-phosphate O-acyltransferase (n-C14:0) (EC 2.3.1.51), encoded by B495_RS0116010 or B495_RS0115065.
- 1-tetradecanoyl-sn-glycerol 3-phosphate + H2O → Glycerol 3-phosphate + H+ + tetradecanoate (n-C14:0) in the cytosol. Lysophospholipase L1 (2-acylglycerophosphotidate, n-C14:0) (EC 3.1.1.5), encoded by B495_RS0112345 or B495_RS0111275 or B495_RS0112565 or B495_RS0110990.
- Glycerol 3-phosphate + cis-tetradec-7-enoyl-[acyl-carrier protein] (n-C14:1) → 1-tetradec-7-enoyl-sn-glycerol 3-phosphate + acyl carrier protein in the cytosol. glycerol-3-phosphate acyltransferase (C14:1) (EC 2.3.1.15), encoded by B495_RS0116530.
- 1-tetradec-7-enoyl-sn-glycerol 3-phosphate + cis-tetradec-7-enoyl-[acyl-carrier protein] (n-C14:1) → acyl carrier protein + 1,2-ditetradec-7-enoyl-sn-glycerol 3-phosphate in the cytosol. 1-tetradec-7-enoyl-sn-glycerol 3-phosphate O-acyltransferase (n-C14:1) (EC 2.3.1.51), encoded by B495_RS0115065 or B495_RS0116010.
- CTP + H+ + 1,2-ditetradec-7-enoyl-sn-glycerol 3-phosphate → CDP-1,2-ditetradec-7-enoylglycerol + Diphosphate in the cytosol. CDP-diacylglycerol synthetase (n-C14:1) (EC 2.7.7.41), encoded by B495_RS0110690.
- CDP-1,2-ditetradec-7-enoylglycerol + Glycerol 3-phosphate → CMP + H+ + Phosphatidylglycerophosphate (ditetradec-7-enoyl, n-C14:1) in the cytosol. Phosphatidylglycerol synthase (n-C14:1) (EC 2.7.8.5), encoded by B495_RS0101845.
- H2O + Phosphatidylglycerophosphate (ditetradec-7-enoyl, n-C14:1) → Phosphatidylglycerol (ditetradec-7-enoyl, n-C14:1) + phosphate in the cytosol. phosphatidylglycerol phosphate phosphatase (n-C14:1) (EC 3.1.3.27), encoded by B495_RS0118080.
- CDP-1,2-ditetradec-7-enoylglycerol + L-serine → CMP + H+ + phosphatidylserine (ditetradec-7-enoyl, n-C14:1) in the cytosol. Phosphatidylserine syntase (n-C14:1) (EC 2.7.8.8), encoded by B495_RS0116135.
- H+ + phosphatidylserine (ditetradec-7-enoyl, n-C14:1) → CO2 + phosphatidylethanolamine (ditetradec-7-enoyl, n-C14:1) in the cytosol. Phosphatidylserine decarboxylase (n-C14:1) (EC 4.1.1.65), encoded by B495_RS0118020.
- 1-tetradec-7-enoyl-sn-glycerol 3-phosphate + H2O → Glycerol 3-phosphate + H+ + tetradecenoate (n-C14:1) in the cytosol. Lysophospholipase L1 (2-acylglycerophosphotidate, n-C14:1) (EC 3.1.1.5), encoded by B495_RS0112565 or B495_RS0110990 or B495_RS0111275 or B495_RS0112345.
- Glycerol 3-phosphate + Palmitoyl-ACP (n-C16:0ACP) → 1-hexadecanoyl-sn-glycerol 3-phosphate + acyl carrier protein in the cytosol. glycerol-3-phosphate acyltransferase (C16:0) (EC 2.3.1.15), encoded by B495_RS0116530.
- 1-hexadecanoyl-sn-glycerol 3-phosphate + Palmitoyl-CoA (n-C16:0CoA) → CoA + 1,2-dihexadecanoyl-sn-glycerol 3-phosphate in the cytosol. palmitoyl-1-acylglycerol-3-phosphate O-acyltransferase (EC 2.3.1.51), encoded by B495_RS0115065 or B495_RS0116010.
- CTP + H+ + 1,2-dihexadecanoyl-sn-glycerol 3-phosphate → CDP-1,2-dihexadecanoylglycerol + Diphosphate in the cytosol. CDP-diacylglycerol synthetase (n-C16:0) (EC 2.7.7.41), encoded by B495_RS0110690.
- CDP-1,2-dihexadecanoylglycerol + Glycerol 3-phosphate → CMP + H+ + Phosphatidylglycerophosphate (dihexadecanoyl, n-C16:0) in the cytosol. Phosphatidylglycerol synthase (n-C16:0) (EC 2.7.8.5), encoded by B495_RS0101845.
- H2O + Phosphatidylglycerophosphate (dihexadecanoyl, n-C16:0) → Phosphatidylglycerol (dihexadecanoyl, n-C16:0) + phosphate in the cytosol. phosphatidylglycerol phosphate phosphatase (n-C16:0) (EC 3.1.3.27), encoded by B495_RS0118080.
- CDP-1,2-dihexadecanoylglycerol + L-serine → CMP + H+ + phosphatidylserine (dihexadecanoyl, n-C16:0) in the cytosol. Phosphatidylserine syntase (n-C16:0) (EC 2.7.8.8), encoded by B495_RS0116135.
- H+ + phosphatidylserine (dihexadecanoyl, n-C16:0) → CO2 + phosphatidylethanolamine (dihexadecanoyl, n-C16:0) in the cytosol. Phosphatidylserine decarboxylase (n-C16:0) (EC 4.1.1.65), encoded by B495_RS0118020.
- 1-hexadecanoyl-sn-glycerol 3-phosphate + Palmitoyl-ACP (n-C16:0ACP) → acyl carrier protein + 1,2-dihexadecanoyl-sn-glycerol 3-phosphate in the cytosol. 1-hexadecanoyl-sn-glycerol 3-phosphate O-acyltransferase (n-C16:0) (EC 2.3.1.51), encoded by B495_RS0115065 or B495_RS0116010.
- 1-hexadecanoyl-sn-glycerol 3-phosphate + H2O → Glycerol 3-phosphate + H+ + Hexadecanoate (n-C16:0) in the cytosol. Lysophospholipase L1 (2-acylglycerophosphotidate, n-C16:0) (EC 3.1.1.5), encoded by B495_RS0111275 or B495_RS0112345 or B495_RS0112565 or B495_RS0110990.
- Glycerol 3-phosphate + cis-hexadec-9-enoyl-[acyl-carrier protein] (n-C16:1) → 1-hexadec-9-enoyl-sn-glycerol 3-phosphate + acyl carrier protein in the cytosol. glycerol-3-phosphate acyltransferase (C16:1) (EC 2.3.1.15), encoded by B495_RS0116530.
- 1-hexadec-9-enoyl-sn-glycerol 3-phosphate + cis-hexadec-9-enoyl-[acyl-carrier protein] (n-C16:1) → acyl carrier protein + 1,2-dihexadec-9-enoyl-sn-glycerol 3-phosphate in the cytosol. 1-hexadec-7-enoyl-sn-glycerol 3-phosphate O-acyltransferase (n-C16:1) (EC 2.3.1.51), encoded by B495_RS0115065 or B495_RS0116010.
- CTP + H+ + 1,2-dihexadec-9-enoyl-sn-glycerol 3-phosphate → CDP-1,2-dihexadec-9-enoylglycerol + Diphosphate in the cytosol. CDP-diacylglycerol synthetase (n-C16:1) (EC 2.7.7.41), encoded by B495_RS0110690.
- CDP-1,2-dihexadec-9-enoylglycerol + Glycerol 3-phosphate → CMP + H+ + Phosphatidylglycerophosphate (dihexadec-9-enoyl, n-C16:1) in the cytosol. Phosphatidylglycerol synthase (n-C16:1) (EC 2.7.8.5), encoded by B495_RS0101845.
- H2O + Phosphatidylglycerophosphate (dihexadec-9-enoyl, n-C16:1) → Phosphatidylglycerol (dihexadec-9-enoyl, n-C16:1) + phosphate in the cytosol. phosphatidylglycerol phosphate phosphatase (n-C16:1) (EC 3.1.3.27), encoded by B495_RS0118080.
- CDP-1,2-dihexadec-9-enoylglycerol + L-serine → CMP + H+ + phosphatidylserine (dihexadec-9-enoyl, n-C16:1) in the cytosol. Phosphatidylserine syntase (n-C16:1) (EC 2.7.8.8), encoded by B495_RS0116135.
- H+ + phosphatidylserine (dihexadec-9-enoyl, n-C16:1) → CO2 + phosphatidylethanolamine (dihexadec-9enoyl, n-C16:1) in the cytosol. Phosphatidylserine decarboxylase (n-C16:1) (EC 4.1.1.65), encoded by B495_RS0118020.
- 1-hexadec-9-enoyl-sn-glycerol 3-phosphate + H2O → Glycerol 3-phosphate + H+ + Hexadecenoate (n-C16:1) in the cytosol. Lysophospholipase L1 (2-acylglycerophosphotidate, n-C16:1) (EC 3.1.1.5), encoded by B495_RS0111275 or B495_RS0112345 or B495_RS0112565 or B495_RS0110990.
- Glycerol 3-phosphate + Octadecanoyl-ACP (n-C18:0ACP) → 1-octadecanoyl-sn-glycerol 3-phosphate + acyl carrier protein in the cytosol. glycerol-3-phosphate acyltransferase (C18:0) (EC 2.3.1.15), encoded by B495_RS0116530.
- 1-octadecanoyl-sn-glycerol 3-phosphate + Stearoyl-CoA (n-C18:0CoA) → CoA + 1,2-dioctadecanoyl-sn-glycerol 3-phosphate in the cytosol. stearoyl-1-acylglycerol-3-phosphate O-acyltransferase (EC 2.3.1.51), encoded by B495_RS0116010 or B495_RS0115065.
- CTP + H+ + 1,2-dioctadecanoyl-sn-glycerol 3-phosphate → CDP-1,2-dioctadecanoylglycerol + Diphosphate in the cytosol. CDP-diacylglycerol synthetase (n-C18:0) (EC 2.7.7.41), encoded by B495_RS0110690.
- CDP-1,2-dioctadecanoylglycerol + Glycerol 3-phosphate → CMP + H+ + Phosphatidylglycerophosphate (dioctadecanoyl, n-C18:0) in the cytosol. Phosphatidylglycerol synthase (n-C18:0) (EC 2.7.8.5), encoded by B495_RS0101845.
- H2O + Phosphatidylglycerophosphate (dioctadecanoyl, n-C18:0) → Phosphatidylglycerol (dioctadecanoyl, n-C18:0) + phosphate in the cytosol. phosphatidylglycerol phosphate phosphatase (n-C18:0) (EC 3.1.3.27), encoded by B495_RS0118080.
- CDP-1,2-dioctadecanoylglycerol + L-serine → CMP + H+ + phosphatidylserine (dioctadecanoyl, n-C18:0) in the cytosol. Phosphatidylserine syntase (n-C18:0) (EC 2.7.8.8), encoded by B495_RS0116135.
- H+ + phosphatidylserine (dioctadecanoyl, n-C18:0) → CO2 + phosphatidylethanolamine (dioctadecanoyl, n-C18:0) in the cytosol. Phosphatidylserine decarboxylase (n-C18:0) (EC 4.1.1.65), encoded by B495_RS0118020.
- 1-octadecanoyl-sn-glycerol 3-phosphate + Octadecanoyl-ACP (n-C18:0ACP) → acyl carrier protein + 1,2-dioctadecanoyl-sn-glycerol 3-phosphate in the cytosol. 1-octadecanoyl-sn-glycerol 3-phosphate O-acyltransferase (n-C18:0) (EC 2.3.1.51), encoded by B495_RS0115065 or B495_RS0116010.
- 1-octadecanoyl-sn-glycerol 3-phosphate + H2O → Glycerol 3-phosphate + H+ + octadecanoate (n-C18:0) in the cytosol. Lysophospholipase L1 (2-acylglycerophosphotidate, n-C18:0) (EC 3.1.1.5), encoded by B495_RS0111275 or B495_RS0112345 or B495_RS0112565 or B495_RS0110990.
- Glycerol 3-phosphate + cis-octadec-11-enoyl-[acyl-carrier protein] (n-C18:1) → 1-octadec-11-enoyl-sn-glycerol 3-phosphate + acyl carrier protein in the cytosol. glycerol-3-phosphate acyltransferase (C18:1) (EC 2.3.1.15), encoded by B495_RS0116530.
- 1-octadec-11-enoyl-sn-glycerol 3-phosphate + cis-octadec-11-enoyl-[acyl-carrier protein] (n-C18:1) → acyl carrier protein + 1,2-dioctadec-11-enoyl-sn-glycerol 3-phosphate in the cytosol. 1-octadec-7-enoyl-sn-glycerol 3-phosphate O-acyltransferase (n-C18:1) (EC 2.3.1.51), encoded by B495_RS0115065 or B495_RS0116010.
- CTP + H+ + 1,2-dioctadec-11-enoyl-sn-glycerol 3-phosphate → CDP-1,2-dioctadec-11-enoylglycerol + Diphosphate in the cytosol. CDP-diacylglycerol synthetase (n-C18:1) (EC 2.7.7.41), encoded by B495_RS0110690.
- CDP-1,2-dioctadec-11-enoylglycerol + Glycerol 3-phosphate → CMP + H+ + Phosphatidylglycerophosphate (dioctadec-11-enoyl, n-C18:1) in the cytosol. Phosphatidylglycerol synthase (n-C18:1) (EC 2.7.8.5), encoded by B495_RS0101845.
- H2O + Phosphatidylglycerophosphate (dioctadec-11-enoyl, n-C18:1) → Phosphatidylglycerol (dioctadec-11-enoyl, n-C18:1) + phosphate in the cytosol. phosphatidylglycerol phosphate phosphatase (n-C18:1) (EC 3.1.3.27), encoded by B495_RS0118080.
- CDP-1,2-dioctadec-11-enoylglycerol + L-serine → CMP + H+ + phosphatidylserine (dioctadec-11-enoyl, n-C18:1) in the cytosol. Phosphatidylserine syntase (n-C18:1) (EC 2.7.8.8), encoded by B495_RS0116135.
- H+ + phosphatidylserine (dioctadec-11-enoyl, n-C18:1) → CO2 + phosphatidylethanolamine (dioctadec-11-enoyl, n-C18:1) in the cytosol. Phosphatidylserine decarboxylase (n-C18:1) (EC 4.1.1.65), encoded by B495_RS0118020.
- 1-octadec-11-enoyl-sn-glycerol 3-phosphate + H2O → Glycerol 3-phosphate + H+ + octadecenoate (n-C18:1) in the cytosol. Lysophospholipase L1 (2-acylglycerophosphotidate, n-C18:1) (EC 3.1.1.5), encoded by B495_RS0111275 or B495_RS0112345 or B495_RS0110990 or B495_RS0112565.
- fa4coa,Anteiso-C15:0 CoA Anteisopentadecanoyl-CoA + Glycerol 3-phosphate + H+ → 1-anteisopentadecanoyl-sn-glycerol 3-phosphate (12-methyl-tetradecanoyl, anteiso-C15) + CoA in the cytosol. anteisopentadecanoyl-glycerol-3-phosphate O-acyltransferase (EC 2.3.1.15), encoded by B495_RS0116530.
- 1-anteisopentadecanoyl-sn-glycerol 3-phosphate (12-methyl-tetradecanoyl, anteiso-C15) + fa4coa,Anteiso-C15:0 CoA Anteisopentadecanoyl-CoA → CoA + H+ + 1,2-dianteisopentadecanoyl-sn-glycerol 3-phosphate (12-methyl-tetradecanoyl, anteiso-C15) in the cytosol. anteisopentadecanoyl-1-acylglycerol-3-phosphate O-acyltransferase (EC 2.3.1.51), encoded by B495_RS0116010 or B495_RS0115065.
- CTP + H+ + 1,2-dianteisopentadecanoyl-sn-glycerol 3-phosphate (12-methyl-tetradecanoyl, anteiso-C15) → CDP-1,2-dianteisopentadecanoylglycerol (12-methyl-tetradecanoyl, anteiso-C15) + Diphosphate in the cytosol. anteisopentadecanoyl-phosphatidate cytidylyltransferase (EC 2.7.7.41), encoded by B495_RS0110690.
- CDP-1,2-dianteisopentadecanoylglycerol (12-methyl-tetradecanoyl, anteiso-C15) + Glycerol 3-phosphate → CMP + H+ + Phosphatidylglycerophosphate (12-methyl-tetradecanoyl, anteiso-C15) in the cytosol. anteisopentadecanoyl-CDPdiacylglycerolsn-glycerol-3-phosphate 3-phosphatidyltransferase (EC 2.7.8.5), encoded by B495_RS0101845.
- H2O + Phosphatidylglycerophosphate (12-methyl-tetradecanoyl, anteiso-C15) → Phosphatidylglycerol (12-methyl-tetradecanoyl, anteiso-C15) + phosphate in the cytosol. anteisopentadecanoyl-Phosphatidylglycerophosphate phosphohydrolase (EC 3.1.3.27), encoded by B495_RS0118080.
- CDP-1,2-dianteisopentadecanoylglycerol (12-methyl-tetradecanoyl, anteiso-C15) + L-serine → CMP + H+ + Phosphatidylserine (12-methyl-tetradecanoyl, anteiso-C15) in the cytosol. anteisopentadecanoyl-CDPdiacylglycerol-serine O-phosphatidyltransferase (EC 2.7.8.8), encoded by B495_RS0116135.
- H+ + Phosphatidylserine (12-methyl-tetradecanoyl, anteiso-C15) → CO2 + Phosphatidylethanolamine (12-methyl-tetradecanoyl, anteiso-C15) in the cytosol. anteisopentadecanoyl-phosphatidylserine decarboxylase (EC 4.1.1.65), encoded by B495_RS0118020.
- fa12coa,Anteiso-C17:0 CoA Anteisoheptadecanoyl-CoA + Glycerol 3-phosphate → 1-anteisoheptadecanoyl-sn-glycerol 3-phosphate (14-methyl-hexadecanoyl, anteiso-C17) + CoA in the cytosol. anteisoheptadecanoyl-glycerol-3-phosphate O-acyltransferase (EC 2.3.1.15), encoded by B495_RS0116530.
- 1-anteisoheptadecanoyl-sn-glycerol 3-phosphate (14-methyl-hexadecanoyl, anteiso-C17) + fa12coa,Anteiso-C17:0 CoA Anteisoheptadecanoyl-CoA → CoA + 1,2-dianteisoheptadecanoyl-sn-glycerol 3-phosphate (14-methyl-hexadecanoyl, anteiso-C17) in the cytosol. anteisoheptadecanoyl-1-acylglycerol-3-phosphate O-acyltransferase (EC 2.3.1.51), encoded by B495_RS0116010 or B495_RS0115065.
- CTP + H+ + 1,2-dianteisoheptadecanoyl-sn-glycerol 3-phosphate (14-methyl-hexadecanoyl, anteiso-C17) → CDP-1,2-dianteisoheptadecanoylglycerol (14-methyl-hexadecanoyl, anteiso-C17) + Diphosphate in the cytosol. anteisoheptadecanoyl-phosphatidate cytidylyltransferase (EC 2.7.7.41), encoded by B495_RS0110690.
- CDP-1,2-dianteisoheptadecanoylglycerol (14-methyl-hexadecanoyl, anteiso-C17) + Glycerol 3-phosphate → CMP + H+ + Phosphatidylglycerophosphate (14-methyl-hexadecanoyl, anteiso-C17) in the cytosol. anteisoheptadecanoyl-CDPdiacylglycerolsn-glycerol-3-phosphate 3-phosphatidyltransferase (EC 2.7.8.5), encoded by B495_RS0101845.
- H2O + Phosphatidylglycerophosphate (14-methyl-hexadecanoyl, anteiso-C17) → Phosphatidylglycerol (14-methyl-hexadecanoyl, anteiso-C17) + phosphate in the cytosol. anteisoheptadecanoyl-Phosphatidylglycerophosphate phosphohydrolase (EC 3.1.3.27), encoded by B495_RS0118080.
- CDP-1,2-dianteisoheptadecanoylglycerol (14-methyl-hexadecanoyl, anteiso-C17) + L-serine → CMP + H+ + Phosphatidylserine (14-methyl-hexadecanoyl, anteiso-C17) in the cytosol. anteisoheptadecanoyl-CDPdiacylglycerol-serine O-phosphatidyltransferase (EC 2.7.8.8), encoded by B495_RS0116135.
- H+ + Phosphatidylserine (14-methyl-hexadecanoyl, anteiso-C17) → CO2 + Phosphatidylethanolamine (14-methyl-hexadecanoyl, anteiso-C17) in the cytosol. anteisoheptadecanoyl-phosphatidylserine decarboxylase (EC 4.1.1.65), encoded by B495_RS0118020.
- Glycerol 3-phosphate + H+ + fa1coa,Iso-C14:0 CoA Isotetradecanoyl-CoA → 1-isotetradecanoyl-sn-glycerol 3-phosphate (12-methyl-tridecanoyl, iso-C14) + CoA in the cytosol. isotetradecanoyl-glycerol-3-phosphate O-acyltransferase (EC 2.3.1.15), encoded by B495_RS0116530.
- 1-isotetradecanoyl-sn-glycerol 3-phosphate (12-methyl-tridecanoyl, iso-C14) + fa1coa,Iso-C14:0 CoA Isotetradecanoyl-CoA → CoA + H+ + 1,2-diisotetradecanoyl-sn-glycerol 3-phosphate (12-methyl-tridecanoyl, iso-C14) in the cytosol. isotetradecanoyl-1-acylglycerol-3-phosphate O-acyltransferase (EC 2.3.1.51), encoded by B495_RS0115065 or B495_RS0116010.